L-glutamine biosynthesis III in an organism or community that the file does not name
Subsystem of Leptolyngbya_sp.O-77 (paromita98/RECONSTRUCTION-OF-GENOME-SCALE-METABOLIC-MODEL), a genome-scale metabolic model of an organism or community that the file does not name. It holds 19 reactions and 7 genes.

1. ATP:pyruvate,phosphate phosphotransferase, EC 2.7.9.1
   Phosphate + Pyruvate + ATP -> PPi + 2 H+ + AMP + Phosphoenolpyruvate  (cytosol)

2. phosphate:oxaloacetate carboxy-lyase (adding phosphate;phosphoenolpyruvate-forming), EC 4.1.1.31
   H2O + CO2 + Phosphoenolpyruvate -> Phosphate + H+ + Oxaloacetate  (cytosol)
   Genes: NZ_AP017367_1_710088_713105

3. acetyl-CoA:oxaloacetate C-acetyltransferase (thioester-hydrolysing), EC 2.3.3.3, 2.3.3.16, 2.3.3.1, 4.1.3.7
   H2O + Acetyl-CoA + Oxaloacetate -> H+ + CoA + Citrate  (cytosol)
   Genes: NZ_AP017367_1_415757_414648

4. citrate hydroxymutase, EC 4.2.1.3, 4.2.1.4
   Citrate <-> Isocitrate  (cytosol)
   Genes: NZ_AP017367_1_398996_396423

5. Isocitrate:NADP+ oxidoreductase (decarboxylating), EC 1.1.1.42
   NADP + Isocitrate -> CO2 + 2-Oxoglutarate + NADPH  (cytosol)
   Genes: NZ_AP017367_1_4127478_4126063

6. L-Glutamate:ferredoxin oxidoreductase (transaminating), EC 1.4.7.1
   2 H+ + 2-Oxoglutarate + L-Glutamine + 2 Reducedferredoxin -> 2 L-Glutamate + 2 Oxidizedferredoxin  (cytosol)
   Genes: NZ_AP017367_1_404735_401058 or NZ_AP017367_1_5153566_5148902

7. Isocitrate:NAD+ oxidoreductase (decarboxylating), EC 1.1.1.87, 1.1.1.286
   NAD + Isocitrate -> CO2 + NADH + 2-Oxoglutarate  (cytosol)
   Genes: NZ_AP017367_1_838954_840021

8. Isocitrate:NADP+ oxidoreductase (decarboxylating), EC 1.1.1.42
   NADP + Isocitrate <-> H+ + NADPH + Oxalosuccinate  (cytosol)
   Genes: NZ_AP017367_1_4127478_4126063

9. oxalosuccinate carboxy-lyase (2-oxoglutarate-forming), EC 1.1.1.42
   H+ + Oxalosuccinate -> CO2 + 2-Oxoglutarate  (cytosol)
   Genes: NZ_AP017367_1_4127478_4126063

10. Isocitrate:NADP+ oxidoreductase, EC 1.1.1.42
   NADP + D-threo-Isocitric acid <-> H+ + NADPH + Oxalosuccinate  (cytosol)
   Genes: NZ_AP017367_1_4127478_4126063

11. Isocitrate:NADP+ oxidoreductase, EC 1.1.1.42
   NADP + D-erythro-Isocitric acid <-> H+ + NADPH + Oxalosuccinate  (cytosol)
   Genes: NZ_AP017367_1_4127478_4126063

12. isocitrate hydro-lyase (cis-aconitate-forming), EC 4.2.1.3, 4.2.1.4
   Isocitrate <-> H2O + cis-Aconitate  (cytosol)
   Genes: NZ_AP017367_1_398996_396423

13. citrate hydro-lyase (cis-aconitate-forming), EC 4.2.1.3, 4.2.1.4
   Citrate <-> H2O + cis-Aconitate  (cytosol)
   Genes: NZ_AP017367_1_398996_396423

14. isocitrate hydro-lyase (cis-aconitate-forming), EC 4.2.1.3, 4.2.1.4
   D-threo-Isocitric acid <-> H2O + cis-Aconitate  (cytosol)
   Genes: NZ_AP017367_1_398996_396423

15. isocitrate hydro-lyase (cis-aconitate-forming), EC 4.2.1.3, 4.2.1.4
   D-erythro-Isocitric acid <-> H2O + cis-Aconitate  (cytosol)
   Genes: NZ_AP017367_1_398996_396423

16. citrate hydroxymutase, EC 4.2.1.3, 4.2.1.4
   Citrate <-> D-threo-Isocitric acid  (cytosol)
   Genes: NZ_AP017367_1_398996_396423

17. Isocitrate:NADP+ oxidoreductase (decarboxylating), EC 1.1.1.42
   NADP + D-threo-Isocitric acid -> CO2 + 2-Oxoglutarate + NADPH  (cytosol)
   Genes: NZ_AP017367_1_4127478_4126063

18. citrate hydroxymutase, EC 4.2.1.3, 4.2.1.4
   Citrate <-> D-erythro-Isocitric acid  (cytosol)
   Genes: NZ_AP017367_1_398996_396423

19. Isocitrate:NADP+ oxidoreductase (decarboxylating), EC 1.1.1.42
   NADP + D-erythro-Isocitric acid -> CO2 + 2-Oxoglutarate + NADPH  (cytosol)
   Genes: NZ_AP017367_1_4127478_4126063

Genes: NZ_AP017367_1_4127478_4126063, NZ_AP017367_1_710088_713105, NZ_AP017367_1_415757_414648, NZ_AP017367_1_838954_840021, NZ_AP017367_1_398996_396423, NZ_AP017367_1_404735_401058, NZ_AP017367_1_5153566_5148902